One subsystem of Path2Models BMID000000142746, a genome-scale metabolic model of Pseudomonas aeruginosa DK2: 3 reactions and 3 genes.
The model assigns no subsystems; reactions are grouped by the KEGG pathway of their KEGG reaction, so a group may be only a fragment of its pathway. Arrows are two-way because the pipeline did not curate directions.

1. 1-Acyl-glycerone-3-phosphate:long-chain-alcohol O-3-phospho-2-oxopropanyltransferase, EC 2.5.1.26
   1-acylglycerone 3-phosphate + fatty alcohol <=> Long-chain acid anion + O-alkylglycerone phosphate  (intracellular)
   Genes: PADK2_09215

2. Plasmenylethanolamine ethanolamine phosphohydrolase, EC 3.1.4.3
   H(+) + phosphoethanolamine + 1-O-(alk-1-enyl)-2-O-acylglycerol <=> 1-(alk-1-enyl)-2-acyl-sn-glycero-3-phosphoethanolamine + H2O  (intracellular)
   Genes: PADK2_07675 or PADK2_21485

3. R07384, EC 2.7.8.1
   H(+) + 1-(alk-1-enyl)-2-acyl-sn-glycero-3-phosphoethanolamine + CMP <=> 1-O-(alk-1-enyl)-2-O-acylglycerol + CDP-ethanolamine(1-)  (intracellular)
   Genes: PADK2_07675 or PADK2_21485

Genes: PADK2_09215, PADK2_07675, PADK2_21485

Subsystem: Ether lipid metabolism